One subsystem of 1232438.0 (lanl/friendlyNets), a genome-scale metabolic model of Clostridiales bacterium VE202-01: 9 reactions and 4 genes.
The model file names no subsystems; reactions are grouped by the subsystem or pathway that their identifiers have in BiGG, VMH, KEGG or MetaCyc, so a group may be only a fragment of its pathway.

reaction | equation | compartment | EC | gene rule | PMID
2-methyl-4-amino-5-hydroxymethylpyrimidine-diphosphate:4-methyl-5-(2-phosphoethyl)-thiazole 2-methyl-4-aminopyridine-5-methenyltransferase | 4-Methyl-5--2-phosphoethyl-thiazole + 4-Amino-2-methyl-5-diphosphomethylpyrimidine => Thiamine phosphate + PPi | cytosol | 2.5.1.3 | MCX7950711.1 | -
ATP:thiamin-phosphate phosphotransferase | ATP + H+ + Thiamine phosphate => ADP + TPP | cytosol | 2.7.4.16 | MCX7950628.1 | -
thiamin monophosphate phosphohydrolase | H2O + Thiamine phosphate => Thiamin + Phosphate | cytosol | 3.1.3.-, 3.1.3.100, 3.1.3.2 | - | -
Thiamin hydrolase | H2O + Thiamin => H+ + Toxopyrimidine + 4-Methyl-5--2-hydroxyethyl-thiazole | cytosol | 3.5.99.2 | - | -
ATP:4-amino-5-hydroxymethyl-2-methylpyrimidine 5-phosphotransferase | Toxopyrimidine + ATP => 4-Amino-5-phosphomethyl-2-methylpyrimidine + ADP + H+ | cytosol | 2.7.1.49 | MCX7950714.1 | -
ATP:4-amino-2-methyl-5-phosphomethylpyrimidine phosphotransferase | ATP + H+ + 4-Amino-5-phosphomethyl-2-methylpyrimidine => ADP + 4-Amino-2-methyl-5-diphosphomethylpyrimidine | cytosol | 2.7.4.7 | MCX7950714.1 | -
thiamine-phosphate diphosphorylase | 2-(2-Carboxy-4-methylthiazol-5-yl)ethyl phosphate + 2 H+ + 4-Amino-2-methyl-5-diphosphomethylpyrimidine => CO2 + PPi + Thiamine phosphate | cytosol | 2.5.1.3 | MCX7950711.1 | -
rxn02485 | Toxopyrimidine => AIR | cytosol | - | - | -
ATP:4-methyl-5-(2-hydroxyethyl)-thiazole 2-phosphotransferase | 4-Methyl-5--2-hydroxyethyl-thiazole + ATP => ADP + H+ + 4-Methyl-5--2-phosphoethyl-thiazole | cytosol | 2.7.1.50 | MCX7950712.1 | -

Genes: MCX7950711.1, MCX7950714.1, MCX7950712.1, MCX7950628.1

Subsystem: Thiamine metabolism